# Biosynthesis of nucleotide sugars - Marilutibacter maris
KEGG pathway lmb01250
Organism: Marilutibacter maris (Prokaryotes > Bacteria > other Gammaproteobacteria > Marilutibacter)
Projected from a reference pathway through KEGG orthologs, so not all of it need apply to this organism.
Class: Pathway map

UDP-MurNAc biosynthesis, Fru-6P => UDP-MurNAc (module M00995, complete in this genome)
1. D-Fructose 6-phosphate => D-Glucosamine 6-phosphate. L-Glutamine + D-Fructose 6-phosphate <=> L-Glutamate + D-Glucosamine 6-phosphate (R00768, EC 2.6.1.16). Catalysed by glutamine---fructose-6-phosphate transaminase (isomerizing): C9I47_2866, C9I47_3152.
2. D-Glucosamine 6-phosphate => alpha-D-Glucosamine 1-phosphate. alpha-D-Glucosamine 1-phosphate <=> D-Glucosamine 6-phosphate (R02060, EC 5.4.2.10). Catalysed by phosphoglucosamine mutase: C9I47_1342.
3. alpha-D-Glucosamine 1-phosphate => N-Acetyl-alpha-D-glucosamine 1-phosphate. Acetyl-CoA + alpha-D-Glucosamine 1-phosphate <=> CoA + N-Acetyl-alpha-D-glucosamine 1-phosphate (R05332, EC 2.3.1.157). Catalysed by bifunctional UDP-N-acetylglucosamine pyrophosphorylase / glucosamine-1-phosphate N-acetyltransferase: C9I47_2875.
4. N-Acetyl-alpha-D-glucosamine 1-phosphate => UDP-N-acetyl-alpha-D-glucosamine. UTP + N-Acetyl-alpha-D-glucosamine 1-phosphate <=> Diphosphate + UDP-N-acetyl-alpha-D-glucosamine (R00416, EC 2.7.7.23). Catalysed by bifunctional UDP-N-acetylglucosamine pyrophosphorylase / glucosamine-1-phosphate N-acetyltransferase: C9I47_2875.
5. UDP-N-acetyl-alpha-D-glucosamine => UDP-N-acetyl-3-(1-carboxyvinyl)-D-glucosamine. Phosphoenolpyruvate + UDP-N-acetyl-alpha-D-glucosamine <=> UDP-N-acetyl-3-(1-carboxyvinyl)-D-glucosamine + Orthophosphate (R00660, EC 2.5.1.7). Catalysed by UDP-N-acetylglucosamine 1-carboxyvinyltransferase: C9I47_0840.
6. UDP-N-acetyl-3-(1-carboxyvinyl)-D-glucosamine => UDP-N-acetylmuramate. UDP-N-acetylmuramate + NAD+ <=> UDP-N-acetyl-3-(1-carboxyvinyl)-D-glucosamine + NADH + H+ (R03191, EC 1.3.1.98). Catalysed by UDP-N-acetylmuramate dehydrogenase: C9I47_1979. Alternatively: UDP-N-acetylmuramate + NADP+ <=> UDP-N-acetyl-3-(1-carboxyvinyl)-D-glucosamine + NADPH + H+ (R03192, EC 1.3.1.98). Catalysed by UDP-N-acetylmuramate dehydrogenase: C9I47_1979.

CMP-KDO biosynthesis, ribulose-5P => CMP-KDO (module M00063, complete in this genome)
1. D-Ribulose 5-phosphate => D-Arabinose 5-phosphate. D-Arabinose 5-phosphate <=> D-Ribulose 5-phosphate (R01530, EC 5.3.1.13). Catalysed by arabinose-5-phosphate isomerase: C9I47_0838.
2. D-Arabinose 5-phosphate => 3-Deoxy-D-manno-octulosonate 8-phosphate. 3-Deoxy-D-manno-octulosonate 8-phosphate + Orthophosphate <=> Phosphoenolpyruvate + D-Arabinose 5-phosphate + H2O (R03254, EC 2.5.1.55). Catalysed by 2-dehydro-3-deoxyphosphooctonate aldolase (KDO 8-P synthase): C9I47_2161.
3. 3-Deoxy-D-manno-octulosonate 8-phosphate => 3-Deoxy-D-manno-octulosonate. 3-Deoxy-D-manno-octulosonate 8-phosphate + H2O <=> 3-Deoxy-D-manno-octulosonate + Orthophosphate (R03350, EC 3.1.3.45). Catalysed by 3-deoxy-D-manno-octulosonate 8-phosphate phosphatase (KDO 8-P phosphatase): C9I47_0837.
4. 3-Deoxy-D-manno-octulosonate => CMP-3-deoxy-D-manno-octulosonate. CTP + 3-Deoxy-D-manno-octulosonate <=> Diphosphate + CMP-3-deoxy-D-manno-octulosonate (R03351, EC 2.7.7.38). Catalysed by 3-deoxy-manno-octulosonate cytidylyltransferase (CMP-KDO synthetase): C9I47_1714.

dTDP-L-Rha biosynthesis, Glc-1P => dTDP-L-Rha (module M00793, complete in this genome)
1. D-Glucose 1-phosphate => dTDP-glucose. dTTP + D-Glucose 1-phosphate <=> Diphosphate + dTDP-glucose (R02328, EC 2.7.7.24). Catalysed by glucose-1-phosphate thymidylyltransferase: C9I47_0903.
2. dTDP-glucose => dTDP-4-oxo-6-deoxy-D-glucose. dTDP-glucose <=> dTDP-4-oxo-6-deoxy-D-glucose + H2O (R06513, EC 4.2.1.46). Catalysed by dTDP-glucose 4,6-dehydratase: C9I47_0902.
3. dTDP-4-oxo-6-deoxy-D-glucose <=> dTDP-4-dehydro-beta-L-rhamnose (R06514, EC 5.1.3.13). Catalysed by dTDP-4-dehydrorhamnose 3,5-epimerase: C9I47_0904.
4. dTDP-4-dehydro-beta-L-rhamnose => dTDP-L-rhamnose. dTDP-L-rhamnose + NADP+ <=> dTDP-4-dehydro-beta-L-rhamnose + NADPH + H+ (R02777, EC 1.1.1.133). Catalysed by dTDP-4-dehydrorhamnose reductase: C9I47_0905.

UDP-MurNAc biosynthesis, anhMurNAc => UDP-MurNAc (module M00996, complete in this genome)
1. 1,6-Anhydro-N-acetyl-beta-muramate => N-Acetylmuramic acid 6-phosphate. ATP + 1,6-Anhydro-N-acetyl-beta-muramate + H2O <=> ADP + N-Acetylmuramic acid 6-phosphate (R12755, EC 2.7.1.170). Catalysed by anhydro-N-acetylmuramic acid kinase: C9I47_3070.
2. N-Acetylmuramic acid 6-phosphate => N-Acetylmuramate. N-Acetylmuramic acid 6-phosphate + H2O <=> N-Acetylmuramate + Orthophosphate (R11785, EC 3.1.3.105). Catalysed by N-acetyl-D-muramate 6-phosphate phosphatase: C9I47_1944.
3. N-Acetylmuramate => N-Acetylmuramic acid alpha-1-phosphate. N-Acetylmuramate + ATP <=> N-Acetylmuramic acid alpha-1-phosphate + ADP (R11024, EC 2.7.1.221). Catalysed by N-acetylmuramate 1-kinase: C9I47_0852.
4. N-Acetylmuramic acid alpha-1-phosphate => UDP-N-acetylmuramate. N-Acetylmuramic acid alpha-1-phosphate + UTP <=> UDP-N-acetylmuramate + Diphosphate (R11025, EC 2.7.7.99). Catalysed by N-acetyl-alpha-D-muramate 1-phosphate uridylyltransferase: C9I47_0851.

UDP-Glc biosynthesis, Glc => UDP-Glc (module M00549, complete in this genome)
1. alpha-D-Glucose => alpha-D-Glucose 6-phosphate. ATP + alpha-D-Glucose <=> ADP + alpha-D-Glucose 6-phosphate (R01786, EC 2.7.1.2). Catalysed by glucokinase: C9I47_0137, C9I47_1443, C9I47_1515, C9I47_3143.
2. alpha-D-Glucose 6-phosphate => D-Glucose 1-phosphate. D-Glucose 1-phosphate <=> alpha-D-Glucose 6-phosphate (R00959, EC 5.4.2.2). Catalysed by phosphomannomutase / phosphoglucomutase: C9I47_3076.
3. D-Glucose 1-phosphate => UDP-glucose. UTP + D-Glucose 1-phosphate <=> Diphosphate + UDP-glucose (R00289, EC 2.7.7.9). Catalysed by UTP--glucose-1-phosphate uridylyltransferase: C9I47_1631.

GDP-Man biosynthesis, Fru-6P => GDP-Man (module M01000, complete in this genome)
1. D-Fructose 6-phosphate <=> D-Mannose 6-phosphate. D-Mannose 6-phosphate <=> D-Fructose 6-phosphate (R00772, EC 5.3.1.8). Catalysed by mannose-1-phosphate guanylyltransferase / mannose-6-phosphate isomerase: C9I47_0701.
2. D-Mannose 6-phosphate <=> D-Mannose 1-phosphate (R01818, EC 5.4.2.8). Catalysed by phosphomannomutase / phosphoglucomutase: C9I47_3076.
3. D-Mannose 1-phosphate => GDP-mannose. GTP + D-Mannose 1-phosphate <=> Diphosphate + GDP-mannose (R00885, EC 2.7.7.13). Catalysed by mannose-1-phosphate guanylyltransferase / mannose-6-phosphate isomerase: C9I47_0701.

UDP-GlcA/GalA biosynthesis, UDP-Glc => UDP-GlcA => UDP-GalA (module M00999, complete in this genome)
1. UDP-glucose => UDP-glucuronate. UDP-glucose + H2O + 2 NAD+ <=> UDP-glucuronate + 2 NADH + 2 H+ (R00286, EC 1.1.1.22). Catalysed by UDPglucose 6-dehydrogenase: C9I47_1479.
2. UDP-glucuronate <=> UDP-D-galacturonate (R01385, EC 5.1.3.6). Catalysed by UDP-glucuronate 4-epimerase: C9I47_0189, C9I47_2026.

UDP-GalNAcA biosynthesis, UDP-GlcNAc => UDP-GalNAcA (module M01036, partly present)
1. UDP-N-acetyl-alpha-D-glucosamine => UDP-N-acetyl-2-amino-2-deoxy-D-glucuronate. UDP-N-acetyl-alpha-D-glucosamine + 2 NAD+ + H2O <=> UDP-N-acetyl-2-amino-2-deoxy-D-glucuronate + 2 NADH + 2 H+ (R00421, EC 1.1.1.136). Catalysed by UDP-N-acetyl-D-glucosamine/UDP-N-acetyl-D-galactosamine dehydrogenase: C9I47_2025, C9I47_2073.
2. UDP-N-acetyl-2-amino-2-deoxy-D-glucuronate <=> UDP-N-acetyl-D-galactosaminuronic acid. Reaction R08706. No gene is listed for this step.
3. From the substrate of step 1: UDP-N-acetyl-alpha-D-glucosamine <=> UDP-N-acetyl-D-galactosamine. Reaction R00418. No gene is listed for this step.
4. UDP-N-acetyl-D-galactosamine => UDP-N-acetyl-D-galactosaminuronic acid. UDP-N-acetyl-D-galactosamine + 2 NAD+ + H2O <=> UDP-N-acetyl-D-galactosaminuronic acid + 2 NADH + 2 H+ (R06894, EC 1.1.1.-). Catalysed by UDP-N-acetyl-D-glucosamine/UDP-N-acetyl-D-galactosamine dehydrogenase: C9I47_2025, C9I47_2073.

Further reactions
dTDP-4-oxo-6-deoxy-D-glucose => dTDP-4-amino-4,6-dideoxy-D-galactose. dTDP-4-amino-4,6-dideoxy-D-galactose + 2-Oxoglutarate <=> dTDP-4-oxo-6-deoxy-D-glucose + L-Glutamate (R04438, EC 2.6.1.59). Catalysed by dTDP-4-amino-4,6-dideoxygalactose transaminase: C9I47_0695.
UDP-glucose <=> UDP-alpha-D-galactose (R00291, EC 5.1.3.2). Catalysed by UDP-glucose 4-epimerase: C9I47_2024.
alpha-D-Glucose 6-phosphate <=> D-Fructose 6-phosphate (R13199, EC 5.3.1.9). Catalysed by glucose-6-phosphate isomerase: C9I47_2006.
N-Acetyl-D-glucosamine => N-Acetyl-alpha-D-glucosamine 1-phosphate. N-Acetyl-D-glucosamine + ATP <=> N-Acetyl-alpha-D-glucosamine 1-phosphate + ADP (R08968, EC 2.7.1.162, 2.7.1.-). Catalysed by N-acetylmuramate 1-kinase: C9I47_0852.
D-Fructose => D-Fructose 6-phosphate. ATP + D-Fructose <=> ADP + D-Fructose 6-phosphate (R00760, EC 2.7.1.4). Catalysed by fructokinase: C9I47_2707.

Modules complete in this genome
CMP-KDO biosynthesis, ribulose-5P => CMP-KDO (M00063)
UDP-Glc biosynthesis, Glc => UDP-Glc (M00549)
dTDP-L-Rha biosynthesis, Glc-1P => dTDP-L-Rha (M00793)
UDP-GlcNAc biosynthesis, prokaryotes, Fru-6P => UDP-GlcNAc (M00909)
UDP-MurNAc biosynthesis, Fru-6P => UDP-MurNAc (M00995)
UDP-GlcA/GalA biosynthesis, UDP-Glc => UDP-GlcA => UDP-GalA (M00999)
UDP-MurNAc biosynthesis, anhMurNAc => UDP-MurNAc (M00996)
GDP-Man biosynthesis, Fru-6P => GDP-Man (M01000)
